Cardiolipin Biosynthesis CL(a-13:0/a-15:0/18:2(9Z,11Z)/i-16:0) (SMP0043977, PW044881)

Organism: Homo sapiens
Category: Disease

Description:
Cardiolipin (CL) is an important component of the inner mitochondrial membrane where it constitutes about 20% of the total lipid composition. It is essential for the optimal function of numerous enzymes that are involved in mitochondrial energy metabolism. (Wikipedia) Cardiolipin biosynthesis occurs mainly in the mitochondria, but there also exists an alternative synthesis route for CDP-diacylglycerol that takes place in the endoplasmic reticulum. This second route may supplement this pathway. All membrane-localized enzymes are coloured dark green in the image. First, dihydroxyacetone phosphate (or glycerone phosphate) from glycolysis is used by the cytosolic enzyme glycerol-3-phosphate dehydrogenase [NAD(+)] to synthesize sn-glycerol 3-phosphate. Second, the mitochondrial outer membrane enzyme glycerol-3-phosphate acyltransferase esterifies an acyl-group to the sn-1 position of sn-glycerol 3-phosphate to form 1-acyl-sn-glycerol 3-phosphate (lysophosphatidic acid or LPA). Third, the enzyme 1-acyl-sn-glycerol-3-phosphate acyltransferase converts LPA into phosphatidic acid (PA or 1,2-diacyl-sn-glycerol 3-phosphate) by esterifying an acyl-group to the sn-2 position of the glycerol backbone. PA is then transferred to the inner mitochondrial membrane to continue cardiolipin synthesis. Fourth, magnesium-dependent phosphatidate cytidylyltransferase catalyzes the conversion of PA into CDP-diacylglycerol. Fifth, CDP-diacylglycerol--glycerol-3-phosphate 3-phosphatidyltransferase synthesizes phosphatidylglycerophosphate (PGP). Sixth, phosphatidylglycerophosphatase and protein-tyrosine phosphatase dephosphorylates PGP to form phosphatidylglycerol (PG). Last, cardiolipin synthase catalyzes the synthesis of cardiolipin by transferring a phosphatidyl group from a second CDP-diacylglycerol to PG. It requires a divalent metal cation cofactor. Newly synthesized cardiolipins undergo remodeling, a process carried out by the enzyme tafazzin. A mutated tafazzin gene disrupts this post-synthetic remodeling and causes Barth syndrome (BTHS), an X-linked human disease (PMID: 16973164). BTHS patients seem to lack acyl specificity and consequently, many potential cardiolipin species can exist (PMID: 16226238).

Reactions:
1. NADH + Dihydroxyacetone phosphate + Hydrogen Ion => NAD + Glycerol 3-phosphate; enzyme: Glycerol-3-phosphate dehydrogenase [NAD(+)], cytoplasmic (GPD1)
2. Anteisotridecanoyl-CoA + Glycerol 3-phosphate => Coenzyme A + LPA(a-13:0/0:0); enzyme: Glycerol-3-phosphate acyltransferase 1, mitochondrial (GPAM)
3. Anteisopentadecanoyl-CoA + LPA(a-13:0/0:0) => Coenzyme A + PA(a-13:0/a-15:0); enzyme: 1-acyl-sn-glycerol-3-phosphate acyltransferase epsilon (AGPAT5)
4. Cytidine triphosphate + PA(a-13:0/a-15:0) => CDP-DG(a-13:0/a-15:0) + Pyrophosphate; enzyme: Phosphatidate cytidylyltransferase 2 (CDS2); EC 2.7.7.41
5. CDP-DG(a-13:0/a-15:0) + Glycerol 3-phosphate => Cytidine monophosphate + PGP(a-13:0/a-15:0); enzyme: CDP-diacylglycerol--glycerol-3-phosphate 3-phosphatidyltransferase, mitochondrial (PGS1); EC 2.7.8.5
6. Water + PGP(a-13:0/a-15:0) => PG(a-13:0/a-15:0) + Phosphate; enzyme: Phosphatidylglycerophosphatase and protein-tyrosine phosphatase 1 (PTPMT1)
7. PG(a-13:0/a-15:0) + CDP-DG(18:2(9Z,11Z)/i-16:0) => Cytidine monophosphate + CL(a-13:0/a-15:0/18:2(9Z,11Z)/i-16:0); enzyme: Cardiolipin synthase (CRLS1)

Linked pathways:
Glycolysis via Dihydroxyacetone phosphate

Proteins:
Phosphatidate cytidylyltransferase 2 (CDS2, O95674); Cardiolipin synthase (CRLS1, Q9UJA2); CDP-diacylglycerol--glycerol-3-phosphate 3-phosphatidyltransferase, mitochondrial (PGS1, Q32NB8); Glycerol-3-phosphate acyltransferase 1, mitochondrial (GPAM, Q9HCL2); Glycerol-3-phosphate dehydrogenase [NAD(+)], cytoplasmic (GPD1, P21695); Phosphatidylglycerophosphatase and protein-tyrosine phosphatase 1 (PTPMT1, Q8WUK0); 1-acyl-sn-glycerol-3-phosphate acyltransferase epsilon (AGPAT5, Q9NUQ2)

Metabolites:
Anteisopentadecanoyl-CoA; Anteisotridecanoyl-CoA; CDP-DG(18:2(9Z,11Z)/i-16:0); CDP-DG(a-13:0/a-15:0); CL(a-13:0/a-15:0/18:2(9Z,11Z)/i-16:0); Coenzyme A; Cytidine monophosphate; Cytidine triphosphate; Dihydroxyacetone phosphate; Glycerol 3-phosphate; Hydrogen Ion; LPA(a-13:0/0:0); NAD; NADH; PA(a-13:0/a-15:0); PG(a-13:0/a-15:0); PGP(a-13:0/a-15:0); Phosphate; Pyrophosphate; Water

References:
PMID 16678169, PMID 21173190, PMID 22409430, PMID 18238778, PMID 16460752, PMID 24549054, PMID 7772607, PMID 14702039, PMID 17974005